A KEGG organism pathway
Organism: Mesomycoplasma hyopneumoniae 168 (Prokaryotes > Bacteria > Mycoplasmatota > Mesomycoplasma)
The steps and any description are KEGG's general ones. This genome's genes are matched to them by orthology.

## Reactions
myo-Inositol => 2,4,6/3,5-Pentahydroxycyclohexanone. myo-Inositol + NAD+ <=> 2,4,6/3,5-Pentahydroxycyclohexanone + NADH + H+ (R01183, EC 1.1.1.18). Catalysed by myo-inositol 2-dehydrogenase / D-chiro-inositol 1-dehydrogenase: MHP168_253, MHP168_247.
D-Glucose => D-Glucose 6-phosphate. ATP + D-Glucose <=> ADP + D-Glucose 6-phosphate (R00299, EC 2.7.1.2). Catalysed by glucokinase: glcK (MHP168_526).

The pathway described above: Streptomycin biosynthesis - Mesomycoplasma hyopneumoniae 168
KEGG pathway mhn00521
Class: Metabolism > Biosynthesis of other secondary metabolites

Streptomycin is an aminocyclitol-aminoglycoside antibiotic produced by Streptomyces griseus. Streptomycin consists of aminocyclitol (streptidine), 6-deoxyhexose (streptose), and N-methyl-L-glucosamine moieties, which are formed by independent biosynthetic pathways. All of the moieties are derived from D-glucose. The streptidine moiety is synthesized via myo-inositol, which is then oxidized at C-1 and transaminated to give scyllo-inosamine. After phosphorylation, the compound is transamidinated by arginine. The same procedure is repeated at the C-3 position. The streptose moiety is made from D-glucose via a dTDP-glucose pathway. The exact biosynthetic route for the N-methyl-L-glucosamine moiety is unknown, though the biosynthetic gene cluster have been proposed.
